One subsystem of KBase model GCF_000174395.2, a genome-scale metabolic model of Enterococcus faecium DO: 18 reactions and 3 genes.
The model file names no subsystems; reactions are grouped by the subsystem or pathway that their identifiers have in BiGG, VMH, KEGG or MetaCyc, so a group may be only a fragment of its pathway.

1. L-Glutamate:tRNA(Glu) ligase (AMP-forming), EC 6.1.1.17, 6.1.1.24
   ATP + L-Glutamate + tRNA-Glu -> PPi + AMP + H+ + L-Glutamyl-tRNA-Glu  (cytosol)
   Genes: HMPREF0351_12604
   KEGG R05578

2. Fe(II):oxygen oxidoreductase, EC 1.16.3.1
   O2 + 4 H+ + 4 Fe2+ <-> 2 H2O + 4 fe3  (cytosol)
   Genes: HMPREF0351_12650
   KEGG R00078

3. 5-aminolevulinate hydro-lyase (adding 5-aminolevulinate and cyclizing; porphobilinogen-forming), EC 4.2.1.24
   2 5-Aminolevulinate -> 2 H2O + H+ + Porphobilinogen  (cytosol)
   KEGG R00036

4. porphobilinogen:(4-[2-carboxyethyl]-3-[carboxymethyl]pyrrol-2-yl)methyltransferase (hydrolysing), EC 2.5.1.61, 4.3.1.8
   H2O + 4 Porphobilinogen -> 4 NH3 + Hydroxymethylbilane  (cytosol)
   KEGG R00084

5. Hydroxymethylbilane hydro-lyase(cyclizing), EC 4.2.1.75
   Hydroxymethylbilane -> H2O + UroporphyrinogenIII  (cytosol)
   KEGG R03165

6. S-Adenosyl-L-methionine:uroporphyrin-III C-methyltransferase, EC 2.1.1.107
   2 S-Adenosyl-L-methionine + UroporphyrinogenIII -> 2 S-Adenosyl-homocysteine + H+ + Precorrin 2  (cytosol)
   KEGG R03194

7. S-Adenosyl-L-methionine:uroporphyrin-III C-methyltransferase, EC 1.3.1.76
   NAD + Precorrin 2 -> NADH + 2 H+ + Sirohydrochlorin  (cytosol)
   KEGG R03947

8. S-Adenosyl-L-methionine:uroporphyrin-III C-methyltransferase, EC 4.99.1.4
   Sirohydrochlorin + Fe2+ -> 2 H+ + Siroheme  (cytosol)
   KEGG R02864

9. Uroporphyrinogen-III carboxy-lyase, EC 4.1.1.37
   4 H+ + UroporphyrinogenIII -> 4 CO2 + CoproporphyrinogenIII  (cytosol)
   KEGG R03197

10. Coproporphyrinogen:oxygen oxidoreductase(decarboxylating), EC 1.3.3.3
   O2 + 2 H+ + CoproporphyrinogenIII <-> 2 H2O + 2 CO2 + ProtoporphyrinogenIX  (cytosol)
   Genes: HMPREF0351_11655
   KEGG R03220

11. Protoporphyrinogen-IX:oxygen oxidoreductase, EC 1.3.3.4
   3 O2 + 2 ProtoporphyrinogenIX -> 6 H2O + 2 Protoporphyrin  (cytosol)
   KEGG R03222

12. protoheme ferro-lyase (protoporphyrin-forming), EC 4.99.1.1
   Protoporphyrin + Fe2+ -> Heme + 2 H+  (cytosol)
   KEGG R00310

13. ATP:cobinamide Cobeta-adenosyltransferase, EC 2.5.1.17
   ATP + H+ + Cobinamide -> Triphosphate + Adenosyl cobinamide  (cytosol)
   KEGG R07268

14. Adenosyl cobinamide kinase, EC 2.7.1.156
   ATP + Adenosyl cobinamide -> ADP + H+ + Adenosyl cobinamide phosphate  (cytosol)
   KEGG R05221

15. Adenosyl cobinamide phosphate guanyltransferase, EC 2.7.7.62
   GTP + Adenosyl cobinamide phosphate -> PPi + H+ + Adenosylcobinamide-GDP  (cytosol)
   KEGG R05222

16. Adenosylcobalamin 5'-phosphate synthase, EC 2.7.8.26
   alpha-Ribazole + Adenosylcobinamide-GDP -> H+ + GMP + Calomide  (cytosol)
   KEGG R05223

17. Nicotinate-nucleotide:dimethylbenzimidazole phospho-D-ribosyltransferase, EC 2.4.2.21
   Nicotinate ribonucleotide + Dimethylbenzimidazole -> H+ + Niacin + alpha-Ribazole 5'-phosphate  (cytosol)
   KEGG R04148

18. alpha-ribazole 5-phosphate phosphatase, EC 3.1.3.73
   H2O + alpha-Ribazole 5'-phosphate -> Phosphate + alpha-Ribazole  (cytosol)
   KEGG R04594

Genes: HMPREF0351_12604, HMPREF0351_11655, HMPREF0351_12650

Subsystem: Porphyrin and chlorophyll metabolism